Rhodobacter sphaeroides ATCC 17029 (jmcamza/biotech-strains-gems): Histidine metabolism
Organism: Cereibacter sphaeroides ATCC 17029
17 reactions and 19 genes.
The model file names no subsystems; reactions are grouped by the subsystem or pathway that their identifiers have in BiGG, VMH, KEGG or MetaCyc, so a group may be only a fragment of its pathway.

- Allantoate + H2O <-> (-)-Ureidoglycolate + Urea in the cytosol. Allantoate amidinohydrolase  reversible (EC 3.5.3.4), encoded by WP_011842081.1.
- ATP + Alpha-D-Ribose 5-phosphate <-> AMP + H+ + 5-Phospho-alpha-D-ribose 1-diphosphate in the cytosol. Phosphoribosylpyrophosphate synthetase (EC 2.7.6.1), encoded by WP_002719464.1.
- ATP + 5-Phospho-alpha-D-ribose 1-diphosphate -> Diphosphate + 1-(5-Phosphoribosyl)-ATP in the cytosol. ATP phosphoribosyltransferase (EC 2.4.2.17), encoded by WP_011842200.1.
- H2O + 1-(5-Phosphoribosyl)-ATP -> H+ + Diphosphate + 1-(5-Phosphoribosyl)-AMP in the cytosol. Phosphoribosyl-ATP pyrophosphatase (EC 3.6.1.31), encoded by WP_002719401.1 or WP_011840918.1.
- H2O + 1-(5-Phosphoribosyl)-AMP -> 1-(5-Phosphoribosyl)-5-[(5-phosphoribosylamino)methylideneamino]imidazole-4-carboxamide in the cytosol. Phosphoribosyl-AMP cyclohydrolase (EC 3.5.4.19), encoded by WP_011840918.1.
- 1-(5-Phosphoribosyl)-5-[(5-phosphoribosylamino)methylideneamino]imidazole-4-carboxamide <-> 5-[(5-phospho-1-deoxyribulos-1-ylamino)methylideneamino]-1-(5-phosphoribosyl)imidazole-4-carboxamide in the cytosol. 1-(5-phosphoribosyl)-5-[(5-phosphoribosylamino)methylideneamino)imidazole-4-carboxamide isomerase (EC 5.3.1.16), encoded by WP_009566362.1.
- L-Glutamine + 5-[(5-phospho-1-deoxyribulos-1-ylamino)methylideneamino]-1-(5-phosphoribosyl)imidazole-4-carboxamide -> 5-Amino-1-(5-Phospho-D-ribosyl)imidazole-4-carboxamide + D-erythro-1-(Imidazol-4-yl)glycerol 3-phosphate + L-Glutamate + H+ in the cytosol. Imidazole-glycerol-3-phosphate synthase (EC 4.1.3.-), encoded by WP_011840686.1 or (WP_002719405.1 and WP_011840686.1).
- D-erythro-1-(Imidazol-4-yl)glycerol 3-phosphate -> H2O + 3-(Imidazol-4-yl)-2-oxopropyl phosphate in the cytosol. Imidazoleglycerol-phosphate dehydratase (EC 4.2.1.19), encoded by WP_002719406.1.
- L-Glutamate + 3-(Imidazol-4-yl)-2-oxopropyl phosphate -> 2-Oxoglutarate + L-Histidinol phosphate in the cytosol. Histidinol-phosphate transaminase (EC 2.6.1.9), encoded by WP_009564739.1 or WP_011840543.1.
- H2O + L-Histidinol phosphate -> L-Histidinol + Phosphate in the cytosol. Histidinol-phosphatase (EC 3.1.3.15), encoded by WP_011841585.1.
- H2O + L-Histidinol + 2 NAD+ -> 3 H+ + L-Histidine + 2 NADH in the cytosol. Histidinol dehydrogenase (EC 1.1.1.23), encoded by WP_011840632.1 or WP_011841567.1.
- L-Histidine -> Ammonium + Urocanate in the cytosol. Histidase r (EC 4.3.1.3), encoded by WP_011841111.1 or WP_011842214.1.
- H2O + Urocanate -> 4-Imidazolone-5-propanoate in the cytosol. Urocanase (EC 4.2.1.49), encoded by WP_011841112.1.
- H2O + 4-Imidazolone-5-propanoate -> H+ + N-Formimidoyl-L-glutamate in the cytosol. Imidazolonepropionase (EC 3.5.2.7), encoded by WP_043828065.1.
- H+ + H2O + N-Formimidoyl-L-glutamate -> L-Glutamate + Formamide in the cytosol. Formimidoylglutamase (EC 3.5.3.8), no gene assigned.
- 2 H+ + H2O + N-Formimidoyl-L-glutamate -> Ammonia + N-Formyl-L-glutamate in the cytosol. FORGLUIH (EC 3.5.3.13), encoded by WP_011841109.1.
- H2O + N-Formyl-L-glutamate -> Formate + L-Glutamate + 2 H+ in the cytosol. N-Formyl-L-glutamate amidohydrolase (EC 3.5.1.68), no gene assigned.